One subsystem of Path2Models BMID000000141012, a genome-scale metabolic model of Aeromonas hydrophila subsp. hydrophila (strain ATCC 7966 / NCIB 9240): 1 reaction and 1 gene.
The model assigns no subsystems; reactions are grouped by the KEGG pathway of their KEGG reaction, so a group may be only a fragment of its pathway. Arrows are two-way because the pipeline did not curate directions.

1. Toluene,NADPH:oxogen oxidoreductase (3-hydroxylating), EC 1.14.13.-
   H2O + 3-phenylphenol + NADP(+) <=> H(+) + dioxygen + NADPH + toluene  (intracellular)
   Genes: tolQ

Subsystem: Toluene degradation